Membrane Lipid Metabolism in an organism or community that the file does not name
Subsystem of NT5074 (franciscozorrilla/melanie_screen_GEMs), a genome-scale metabolic model of an organism or community that the file does not name. It holds 34 reactions and 16 genes.
The model file names no subsystems; reactions are grouped by the subsystem or pathway that their identifiers have in BiGG, VMH, KEGG or MetaCyc, so a group may be only a fragment of its pathway.

1. Acetyl-CoA C-acyltransferase (butanoyl-CoA) (r), EC 2.3.1.9
   Acetyl-CoA + Butanoyl-CoA <=> 3-Oxohexanoyl-CoA + CoA  (cytosol)

2. 3-hydroxyacyl-CoA dehydrogenase (3-oxohexanoyl-CoA), EC 1.1.1.35
   3-Oxohexanoyl-CoA + H+ + NADH <=> (S)-3-Hydroxyhexanoyl-CoA + NAD+  (cytosol)

3. 3-hydroxyacyl-CoA dehydratase (3-hydroxyhexanoyl-CoA), EC 4.2.1.74
   (S)-3-Hydroxyhexanoyl-CoA <=> H2O + Trans-Hex-2-enoyl-CoA  (cytosol)

4. Acyl-CoA dehydrogenase (hexanoyl-CoA), EC 1.3.99.3
   FAD + Hexanoyl-CoA (n-C6:0CoA) <=> FADH2 + Trans-Hex-2-enoyl-CoA  (cytosol)
   Genes: NZ_CP050956_1_47

5. Acetyl-CoA C-acyltransferase (hexanoyl-CoA) (r), EC 2.3.1.9
   Acetyl-CoA + Hexanoyl-CoA (n-C6:0CoA) <=> 3-Oxooctanoyl-CoA + CoA  (cytosol)

6. 3-hydroxyacyl-CoA dehydrogenase (3-oxooctanoyl-CoA), EC 1.1.1.35
   3-Oxooctanoyl-CoA + H+ + NADH <=> (S)-3-Hydroxyoctanoyl-CoA + NAD+  (cytosol)

7. 3-hydroxyacyl-CoA dehydratase (3-hydroxyoctanoyl-CoA), EC 4.2.1.74
   (S)-3-Hydroxyoctanoyl-CoA <=> H2O + Trans-Oct-2-enoyl-CoA  (cytosol)

8. Acyl-CoA dehydrogenase (octanoyl-CoA), EC 1.3.99.3
   FAD + Octanoyl-CoA (n-C8:0CoA) <=> FADH2 + Trans-Oct-2-enoyl-CoA  (cytosol)
   Genes: NZ_CP050956_1_47

9. Acetyl-CoA C-acyltransferase (octanoyl-CoA) (r), EC 2.3.1.9
   Acetyl-CoA + Octanoyl-CoA (n-C8:0CoA) <=> 3-Oxodecanoyl-CoA + CoA  (cytosol)

10. 3-hydroxyacyl-CoA dehydrogenase (3-oxodecanoyl-CoA), EC 1.1.1.35
   3-Oxodecanoyl-CoA + H+ + NADH <=> (S)-3-Hydroxydecanoyl-CoA + NAD+  (cytosol)

11. 3-hydroxyacyl-CoA dehydratase (3-hydroxydecanoyl-CoA), EC 4.2.1.74
   (S)-3-Hydroxydecanoyl-CoA <=> Trans-Dec-2-enoyl-CoA + H2O  (cytosol)

12. Acyl-CoA dehydrogenase (decanoyl-CoA), EC 1.3.99.3
   Decanoyl-CoA (n-C10:0CoA) + FAD <=> Trans-Dec-2-enoyl-CoA + FADH2  (cytosol)
   Genes: NZ_CP050956_1_47

13. Acetyl-CoA carboxylase, EC 6.4.1.2
   Acetyl-CoA + ATP + Bicarbonate => ADP + H+ + Malonyl-CoA + Phosphate  (cytosol)
   Genes: NZ_CP050956_1_1923 or NZ_CP050956_1_2584 or NZ_CP050956_1_2687 or (NZ_CP050956_1_1031 and NZ_CP050956_1_2584) or (NZ_CP050956_1_2585 and NZ_CP050956_1_3201)

14. Malonyl-CoA-ACP transacylase, EC 2.3.1.86
   Acyl carrier protein + Malonyl-CoA <=> CoA + Malonyl-[acyl-carrier protein]  (cytosol)
   Genes: NZ_CP050956_1_1314 or NZ_CP050956_1_2919

15. Fatty acid biosynthesis (n-C12:0)
   Acetoacetyl-ACP + 14 H+ + 4 Malonyl-[acyl-carrier protein] + 10 NADPH => 4 Acyl carrier protein + 4 CO2 + Dodecanoyl-ACP (n-C12:0ACP) + 5 H2O + 10 NADP+  (cytosol)
   Genes: NZ_CP050956_1_2167

16. Acetyl-CoA ACP transacylase, EC 2.3.1.86
   Acyl carrier protein + Acetyl-CoA <=> Acetyl-ACP + CoA  (cytosol)
   Genes: NZ_CP050956_1_1314 or NZ_CP050956_1_1315 or NZ_CP050956_1_2164 or NZ_CP050956_1_3998 or NZ_CP050956_1_915

17. Beta-ketoacyl-ACP synthase, EC 2.3.1.86
   Acetyl-ACP + H+ + Malonyl-[acyl-carrier protein] => Acyl carrier protein + Acetoacetyl-ACP + CO2  (cytosol)
   Genes: NZ_CP050956_1_1315 or NZ_CP050956_1_2164 or NZ_CP050956_1_915

18. Fatty acid biosynthesis (n-C14:0)
   Acetoacetyl-ACP + 17 H+ + 5 Malonyl-[acyl-carrier protein] + 12 NADPH => 5 Acyl carrier protein + 5 CO2 + 6 H2O + Myristoyl-ACP (n-C14:0ACP) + 12 NADP+  (cytosol)
   Genes: NZ_CP050956_1_2167

19. Fatty acid biosynthesis (n-C14:1)
   Acetoacetyl-ACP + 16 H+ + 5 Malonyl-[acyl-carrier protein] + 11 NADPH => 5 Acyl carrier protein + 5 CO2 + 6 H2O + 11 NADP+ + Cis-tetradec-7-enoyl-[acyl-carrier protein] (n-C14:1)  (cytosol)
   Genes: NZ_CP050956_1_2167

20. Fatty acid biosynthesis (n-C16:0)
   Acetoacetyl-ACP + 20 H+ + 6 Malonyl-[acyl-carrier protein] + 14 NADPH => 6 Acyl carrier protein + 6 CO2 + 7 H2O + 14 NADP+ + Palmitoyl-ACP (n-C16:0ACP)  (cytosol)
   Genes: NZ_CP050956_1_2167

21. Fatty acid biosynthesis (n-C16:1)
   Acetoacetyl-ACP + 19 H+ + 6 Malonyl-[acyl-carrier protein] + 13 NADPH => 6 Acyl carrier protein + 6 CO2 + 7 H2O + Cis-hexadec-9-enoyl-[acyl-carrier protein] (n-C16:1) + 13 NADP+  (cytosol)
   Genes: NZ_CP050956_1_2167

22. Fatty acid biosynthesis (n-C18:1)
   Acetoacetyl-ACP + 22 H+ + 7 Malonyl-[acyl-carrier protein] + 15 NADPH => 7 Acyl carrier protein + 7 CO2 + 8 H2O + 15 NADP+ + Cis-octadec-11-enoyl-[acyl-carrier protein] (n-C18:1)  (cytosol)
   Genes: NZ_CP050956_1_2167

23. 3-hydroxy-myristoyl-ACP synthesis
   Dodecanoyl-ACP (n-C12:0ACP) + 2 H+ + Malonyl-[acyl-carrier protein] + NADPH => (R)-3-Hydroxytetradecanoyl-[acyl-carrier protein] + Acyl carrier protein + CO2 + NADP+  (cytosol)
   Genes: NZ_CP050956_1_1315 or NZ_CP050956_1_2167 or (NZ_CP050956_1_130 and NZ_CP050956_1_1315) or (NZ_CP050956_1_1315 and NZ_CP050956_1_3997)

24. Beta-ketoacyl-ACP synthase (2), EC 2.3.1.180
   Acetyl-CoA + H+ + Malonyl-[acyl-carrier protein] => Acetoacetyl-ACP + CO2 + CoA  (cytosol)
   Genes: NZ_CP050956_1_1315 or NZ_CP050956_1_2164 or NZ_CP050956_1_3998 or NZ_CP050956_1_915

25. Malonyl-ACP decarboxylase, EC 4.1.1.87
   H+ + Malonyl-[acyl-carrier protein] => Acetyl-ACP + CO2  (cytosol)
   Genes: NZ_CP050956_1_1315 or NZ_CP050956_1_2164 or NZ_CP050956_1_915

26. Acyl-CoA dehydrogenase (butanoyl-CoA), EC 1.3.99.3
   Butanoyl-CoA + FAD <=> Crotonoyl-CoA + FADH2  (cytosol)
   Genes: NZ_CP050956_1_47

27. Acyl-CoA dehydrogenase (dodecanoyl-CoA), EC 1.3.99.3
   Dodecanoyl-CoA (n-C12:0CoA) + FAD => Trans-Dodec-2-enoyl-CoA + FADH2  (cytosol)
   Genes: NZ_CP050956_1_47

28. 3-hydroxyacyl-CoA dehydratase (3-hydroxydodecanoyl-CoA), EC 4.2.1.74
   (S)-3-Hydroxydodecanoyl-CoA <=> Trans-Dodec-2-enoyl-CoA + H2O  (cytosol)

29. Acyl-CoA dehydrogenase (tetradecanoyl-CoA), EC 1.3.99.3
   FAD + Tetradecanoyl-CoA (n-C14:0CoA) <=> FADH2 + Trans-Tetradec-2-enoyl-CoA  (cytosol)
   Genes: NZ_CP050956_1_47

30. 3-cis-2-trans-enoyl-CoA isomerase, EC 5.3.3.8
   Tetradecenoyl-CoA (n-C14:1CoA) <=> Trans-Tetradec-2-enoyl-CoA  (cytosol)

31. Acyl-CoA dehydrogenase (hexadecanoyl-CoA), EC 1.3.99.3
   FAD + Palmitoyl-CoA (n-C16:0CoA) <=> FADH2 + Trans-Hexadec-2-enoyl-CoA  (cytosol)
   Genes: NZ_CP050956_1_47

32. 3-cis-2-trans-enoyl-CoA isomerase, EC 5.3.3.8
   Hexadecenoyl-CoA (n-C16:1CoA) <=> Trans-Hexadec-2-enoyl-CoA  (cytosol)

33. Acyl-CoA dehydrogenase (octadecanoyl-CoA)
   FAD + Stearoyl-CoA (n-C18:0CoA) <=> FADH2 + Trans-Octadec-2-enoyl-CoA  (cytosol)
   Genes: NZ_CP050956_1_47

34. 3-cis-2-trans-enoyl-CoA isomerase, EC 5.3.3.8
   Octadecenoyl-CoA (n-C18:1CoA) <=> Trans-Octadec-2-enoyl-CoA  (cytosol)